Folate Metabolism in Campylobacter hominis ATCC BAA 381
Subsystem of EMBL GEMs Campylobacter hominis ATCC BAA 381, a genome-scale metabolic model of Campylobacter hominis ATCC BAA 381. It holds 8 reactions and 4 genes.
The model file names no subsystems; reactions are grouped by the subsystem or pathway that their identifiers have in BiGG, VMH, KEGG or MetaCyc, so a group may be only a fragment of its pathway.

- 7,8-Dihydrofolate + NADP+ <=> NADPH + Folate in the cytosol. Dihydrofolate reductase, no gene assigned.
- Glycolaldehyde + H2O + NAD+ => Glycolate + 2 H+ + NADH in the cytosol. Glycolaldehyde dehydrogenase (EC 1.2.1.21), no gene assigned.
- ATP + 2 Amino 4 hydroxy 6 hydroxymethyl 7 8 dihydropteridine => AMP + H+ + 2 Amino 4 hydroxy 6 hydroxymethyl 7 8 dihydropteridine diphosphate in the cytosol. 2-amino-4-hydroxy-6-hydroxymethyldihydropteridine diphosphokinase, encoded by WP_012109063.1.
- 4-Aminobenzoate + 2 Amino 4 hydroxy 6 hydroxymethyl 7 8 dihydropteridine diphosphate => Dihydropteroate + Diphosphate in the cytosol. Dihydropteroate synthase (EC 2.5.1.15), encoded by WP_012108859.1.
- 5,10-Methylenetetrahydrofolate + NADP+ <=> 5,10-Methenyltetrahydrofolate + NADPH in the cytosol. Methylenetetrahydrofolate dehydrogenase (NADP) (EC 1.5.1.5), encoded by WP_012108892.1.
- H2O + 5,10-Methenyltetrahydrofolate <=> 10-Formyltetrahydrofolate + H+ in the cytosol. Methenyltetrahydrofolate cyclohydrolase (EC 3.5.4.9), encoded by WP_012108892.1.
- 10-Formyltetrahydrofolate + H2O => Formate + H+ + 5,6,7,8-Tetrahydrofolate in the cytosol. Formyltetrahydrofolate deformylase (EC 3.5.1.10), encoded by WP_012109101.1.
- 5,10-Methylenetetrahydrofolate + NAD+ => 5,10-Methenyltetrahydrofolate + NADH in the cytosol. Methylenetetrahydrofolate dehydrogenase  NAD (EC 1.5.1.15), encoded by WP_012108892.1.